# De Novo Triacylglycerol Biosynthesis TG(18:0/14:0/18:1(9Z)) (SMP0150955)

Organism: Bos taurus
Category: Metabolite Pathway / Metabolic
Propagated by homology from SMP0016042

## Description
A triglyceride (TG, triacylglycerol, TAG, or triacylglyceride) is an ester derived from glycerol and three fatty acids. Triglycerides are the main constituents of body fat in humans and other animals, as well as vegetable fat. They are also present in the blood to enable the bidirectional transference of adipose fat and blood glucose from the liver, and are a major component of human skin oils. (Wikipedia) De novo biosynthesis of triglycerides is also known as the phosphatidic acid pathway, and it is mainly associated with the liver and adipose tissue. All membrane-localized enzymes are coloured dark green in the image. First, dihydroxyacetone phosphate (or glycerone phosphate) from glycolysis is used by the cytosolic enzyme glycerol-3-phosphate dehydrogenase [NAD(+)] to synthesize sn-glycerol 3-phosphate. Second, the mitochondrial outer membrane enzyme glycerol-3-phosphate acyltransferase esterifies an acyl-group to the sn-1 position of sn-glycerol 3-phosphate to form 1-acyl-sn-glycerol 3-phosphate (lysophosphatidic acid or LPA). The next three steps are localized to the endoplasmic reticulum membrane. The enzyme 1-acyl-sn-glycerol-3-phosphate acyltransferase converts LPA into phosphatidic acid (1,2-diacyl-sn-glycerol 3-phosphate) by esterifying an acyl-group to the sn-2 position of the glycerol backbone. Next, magnesium-dependent phosphatidate phosphatase catalyzes the conversion of phosphatidic acid into diacylglycerol. Last, the enzyme diacylglycerol O-acyltransferase synthesizes triacylglycerol from diacylglycerol and a fatty acyl-CoA.

## Proteins
Glycerol-3-phosphate dehydrogenase [NAD(+)], cytoplasmic (GPD1, Q5EA88)

## Metabolites
Coenzyme A; DG(18:0/14:0/0:0); Dihydroxyacetone phosphate; Glycerol 3-phosphate; Hydrogen Ion; LysoPA(18:0/0:0); NAD; NADH; Oleoyl-CoA; PA(18:0/14:0); Phosphate; Stearoyl-CoA; Tetradecanoyl-CoA ; TG(18:0/14:0/18:1(9Z))[iso6]; Water

## Reactions among these elements
1. Dihydroxyacetone phosphate + NADH => Glycerol 3-phosphate + NAD; catalyst: Glycerol-3-phosphate dehydrogenase [NAD(+)], cytoplasmic (GPD1)
2. Stearoyl-CoA + Glycerol 3-phosphate => Coenzyme A + LysoPA(18:0/0:0); catalyst: Glycerol-3-phosphate acyltransferase (GNPAT), glycerol-3-phosphate acyltransferase
3. LysoPA(18:0/0:0) + Tetradecanoyl-CoA  => Coenzyme A + PA(18:0/14:0); catalyst: 1-Acyl-sn-glycerol-3-phosphate acyltransferase
4. PA(18:0/14:0) + Water => DG(18:0/14:0/0:0) + Phosphate; catalyst: Phosphatidate phosphatase
5. DG(18:0/14:0/0:0) + Oleoyl-CoA => TG(18:0/14:0/18:1(9Z))[iso6] + Coenzyme A; catalyst: Diacylglycerol O-acyltransferase

## References
PMID 16305752, PMID 16276094, PMID 11860120, PMID 19393038, PMID 11827942, PMID 12077321